One subsystem of JX_bin_15_pep (JianfengLiu1/Biohydrogen_GEMs_iMeta), a genome-scale metabolic model of an organism or community that the file does not name: 9 reactions and 10 genes.
The model file names no subsystems; reactions are grouped by the subsystem or pathway that their identifiers have in BiGG, VMH, KEGG or MetaCyc, so a group may be only a fragment of its pathway.

- Glycolaldehyde + H2O + Nicotinamide adenine dinucleotide -> Glycolate + 2 H+ + Nicotinamide adenine dinucleotide - reduced in the cytosol. Glycolaldehyde dehydrogenase (EC 1.2.1.21), encoded by JX_bin_15_GM000517 or JX_bin_15_GM000574 or JX_bin_15_GM000793.
- Glycine + Nicotinamide adenine dinucleotide + 5,6,7,8-Tetrahydrofolate -> CO2 + 5,10-Methylenetetrahydrofolate + Nicotinamide adenine dinucleotide - reduced + Ammonium in the cytosol. Glycine Cleavage System (EC 1.4.4.2, 1.8.1.4, 2.1.2.10), encoded by JX_bin_15_GM000989.
- 5,10-Methylenetetrahydrofolate + Nicotinamide adenine dinucleotide phosphate <-> 5,10-Methenyltetrahydrofolate + Nicotinamide adenine dinucleotide phosphate - reduced in the cytosol. Methylenetetrahydrofolate dehydrogenase (NADP) (EC 1.5.1.5), encoded by JX_bin_15_GM000029 or JX_bin_15_GM000034.
- H2O + 5,10-Methenyltetrahydrofolate <-> 10-Formyltetrahydrofolate + H+ in the cytosol. Methenyltetrahydrofolate cyclohydrolase (EC 1.5.1.15, 3.5.4.9), encoded by JX_bin_15_GM000028 or JX_bin_15_GM000029.
- H2O + 5,10-Methenyltetrahydrofolate -> 5-Formyltetrahydrofolate + H+ in the cytosol. Tetrahydrofolate aminomethyltransferase (EC 2.1.2.10), encoded by JX_bin_15_GM000178 or JX_bin_15_GM001174.
- 5-Formyltetrahydrofolate + ATP -> ADP + 5,10-Methenyltetrahydrofolate + Phosphate in the cytosol. 5 formethyltetrahydrofolate cyclo ligase (EC 6.3.3.2), no gene assigned.
- 5,10-Methylenetetrahydrofolate + Nicotinamide adenine dinucleotide -> 5,10-Methenyltetrahydrofolate + Nicotinamide adenine dinucleotide - reduced in the cytosol. Methylenetetrahydrofolate dehydrogenase  NAD (EC 1.5.1.15), encoded by JX_bin_15_GM000034.
- 2 H+ + 5,10-Methylenetetrahydrofolate + Nicotinamide adenine dinucleotide - reduced -> 5-Methyltetrahydrofolate + Nicotinamide adenine dinucleotide in the cytosol. 5,10-methylenetetrahydrofolate reductase (NADH) (EC 1.5.1.20), encoded by JX_bin_15_GM000842.
- 2 H+ + 5,10-Methylenetetrahydrofolate + Nicotinamide adenine dinucleotide phosphate - reduced -> 5-Methyltetrahydrofolate + Nicotinamide adenine dinucleotide phosphate in the cytosol. 5 10 methylenetetrahydrofolatereductase  NADPH (EC 1.5.1.20), encoded by JX_bin_15_GM000842.

Genes: JX_bin_15_GM000517, JX_bin_15_GM000574, JX_bin_15_GM000793, JX_bin_15_GM000989, JX_bin_15_GM000028, JX_bin_15_GM000029, JX_bin_15_GM000034, JX_bin_15_GM000842, JX_bin_15_GM000178, JX_bin_15_GM001174

Subsystem: Folate Metabolism